Heavy Metal Tolerance in Achromobacter
Subsystem of Fig3A_workspace (cristalzucsd/Achromobacter_xylosoxidans), a genome-scale metabolic model of Achromobacter. It holds 6 reactions and 5 genes.
The model file names no subsystems; reactions are grouped by the subsystem or pathway that their identifiers have in BiGG, VMH, KEGG or MetaCyc, so a group may be only a fragment of its pathway.

reaction | equation | compartment | EC | gene rule | PMID
Arsenite transporter via proton antiport  periplasm | Arsenite [cytosol] + H+ [periplasm] => Arsenite [periplasm] + H+ [cytosol] | several | - | G_fig_222_273_peg_4548 | -
Cadmium  Cd2  transport out via proton antiport  cytosolexternal | Cadmium [cytosol] + H+ [periplasm] => Cadmium [extracellular space] + H+ [cytosol] | several | - | G_fig_222_273_peg_306 and G_fig_222_273_peg_307 and G_fig_222_273_peg_308 | -
Cadmium  Cd2  transport out via proton antiport  periplasmexternal | Cadmium [periplasm] + H+ [periplasm] => Cadmium [extracellular space] + H+ [cytosol] | several | - | G_fig_222_273_peg_306 and G_fig_222_273_peg_307 and G_fig_222_273_peg_308 | -
Copper  Cu2  transport out via proton antiport  periplasm | Copper [cytosol] + H+ [periplasm] + Potassium [periplasm] => Copper [periplasm] + H+ [cytosol] + Potassium [cytosol] | several | - | G_fig_222_273_peg_1552 | -
Zinc  Zn2  transport out via proton antiport  cytosolexternal | H+ [periplasm] + Zinc [cytosol] => H+ [cytosol] + Zinc [extracellular space] | several | - | G_fig_222_273_peg_306 and G_fig_222_273_peg_307 and G_fig_222_273_peg_308 | -
Zinc  Zn2  transport out via proton antiport  periplasmexternal | H+ [periplasm] + Zinc [periplasm] => H+ [cytosol] + Zinc [extracellular space] | several | - | G_fig_222_273_peg_306 and G_fig_222_273_peg_307 and G_fig_222_273_peg_308 | -